A KEGG organism pathway
Organism: Nocardioides sp. WV_118_6 (Prokaryotes > Bacteria > Actinomycetota > Nocardioides)
Projected from a reference pathway through KEGG orthologs, so not all of it need apply to this organism.
Only part of this genome's gene assignments is listed here.

Reaction sequence 1 (genes listed for only part of it)
Step 1: L-Valine <=> 3-Methyl-2-oxobutanoic acid. Reaction R01214.
Step 2: 3-Methyl-2-oxobutanoic acid => 2-Dehydropantoate. 5,10-Methylenetetrahydrofolate + 3-Methyl-2-oxobutanoic acid + H2O <=> Tetrahydrofolate + 2-Dehydropantoate (R01226, EC 2.1.2.11). Catalysed by 3-methyl-2-oxobutanoate hydroxymethyltransferase: panB (ABFU82_09320).
Step 3: 2-Dehydropantoate <=> (R)-Pantoate. Reaction R02472.
Step 4: New starting compound: L-Aspartate => beta-Alanine. L-Aspartate <=> beta-Alanine + CO2 (R00489, EC 4.1.1.11). Catalysed by aspartate 1-decarboxylase: panD (ABFU82_23805).
Step 5: (R)-Pantoate + beta-Alanine => Pantothenate. ATP + (R)-Pantoate + beta-Alanine <=> AMP + Diphosphate + Pantothenate (R02473, EC 6.3.2.1). Catalysed by pantoate--beta-alanine ligase: panC (ABFU82_23800).

Reaction sequence 2 (genes listed for only part of it)
Step 1: Pantothenate => D-4'-Phosphopantothenate. ATP + Pantothenate <=> ADP + D-4'-Phosphopantothenate (R03018, EC 2.7.1.33). Catalysed by type I pantothenate kinase: coaA (ABFU82_26650).
Step 2: D-4'-Phosphopantothenate => (R)-4'-Phosphopantothenoyl-L-cysteine. Reaction R04230 or R04231.
Step 3: (R)-4'-Phosphopantothenoyl-L-cysteine => Pantetheine 4'-phosphate. Reaction R03269.
Step 4: Pantetheine 4'-phosphate <=> Dephospho-CoA. ATP + Pantetheine 4'-phosphate <=> Diphosphate + Dephospho-CoA (R03035, EC 2.7.7.3). Catalysed by pantetheine-phosphate adenylyltransferase: coaD (ABFU82_11395).
Step 5: Dephospho-CoA => CoA. ATP + Dephospho-CoA <=> ADP + CoA (R00130, EC 2.7.1.24). Catalysed by dephospho-CoA kinase: coaE (ABFU82_04985).

Further reactions
* 3-Aminopropanal => beta-Alanine. 3-Aminopropanal + NAD+ + H2O <=> beta-Alanine + NADH + H+ (R00904, EC 1.2.1.3). Catalysed by aldehyde dehydrogenase (NAD+): ABFU82_13420.
* Pyruvate => (S)-2-Acetolactate. (S)-2-Acetolactate + CO2 <=> 2 Pyruvate (R00226, EC 2.2.1.6). Catalysed by acetolactate synthase I/III small subunit: ilvN (ABFU82_12090).
* (S)-2-Acetolactate => (R)-2,3-Dihydroxy-3-methylbutanoate. (R)-2,3-Dihydroxy-3-methylbutanoate + NADP+ <=> (S)-2-Acetolactate + NADPH + H+ (R04439, EC 1.1.1.86). Catalysed by ketol-acid reductoisomerase: ilvC (ABFU82_12085).
* (R)-2,3-Dihydroxy-3-methylbutanoate => 3-Methyl-2-oxobutanoic acid. (R)-2,3-Dihydroxy-3-methylbutanoate <=> 3-Methyl-2-oxobutanoic acid + H2O (R04441, EC 4.2.1.9). Catalysed by dihydroxy-acid dehydratase: ilvD (ABFU82_12140).
* Pantetheine => Pantetheine 4'-phosphate. ATP + Pantetheine <=> ADP + Pantetheine 4'-phosphate (R02971, EC 2.7.1.33). Catalysed by type I pantothenate kinase: coaA.
* N-((R)-Pantothenoyl)-L-cysteine => (R)-4'-Phosphopantothenoyl-L-cysteine. ATP + N-((R)-Pantothenoyl)-L-cysteine <=> ADP + (R)-4'-Phosphopantothenoyl-L-cysteine (R04391, EC 2.7.1.33). Catalysed by type I pantothenate kinase: coaA.

This pathway is Pantothenate and CoA biosynthesis - Nocardioides sp. WV_118_6.
KEGG pathway nocw00770
Class: Metabolism > Metabolism of cofactors and vitamins

Modules complete in this genome
* Valine/isoleucine biosynthesis, pyruvate => valine / 2-oxobutanoate => isoleucine (M00019)
* Pantothenate biosynthesis, valine/L-aspartate => pantothenate (M00119)
* Coenzyme A biosynthesis, pantothenate => CoA (M00120)
